One subsystem of Path2Models BMID000000142006, a genome-scale metabolic model of Bifidobacterium animalis subsp. lactis BLC1: 12 reactions and 11 genes.
The model assigns no subsystems; reactions are grouped by the KEGG pathway of their KEGG reaction, so a group may be only a fragment of its pathway. Arrows are two-way because the pipeline did not curate directions.

1. pyruvate:pyruvate acetaldehydetransferase (decarboxylating), EC 2.2.1.6, 4.1.3.18
   H(+) + 2 pyruvate <=> CO(2) + 2-acetyllactate  (intracellular)
   Genes: BLC1_0265 or BLC1_0266
   KEGG R00006, R00226

2. 2,3-Dihydroxy-3-methylbutanoate:NADP+ oxidoreductase (isomerizing), EC 1.1.1.86
   H(+) + 2-acetyllactate + NADPH <=> NADP(+) + 2,3-dihydroxy-3-methylbutanoate  (intracellular)
   Genes: BLC1_0139
   KEGG R03051, R04439

3. 2,3-Dihydroxy-3-methylbutanoate hydro-lyase, EC 4.2.1.9
   2,3-dihydroxy-3-methylbutanoate <=> H2O + 3-methyl-2-oxobutanoate  (intracellular)
   Genes: BLC1_0602
   KEGG R01209, R04441

4. L-Valine:2-oxoglutarate aminotransferase, EC 2.6.1.42, 2.6.1.6
   3-methyl-2-oxobutanoate + L-glutamate <=> L-valine zwitterion + 2-oxoglutarate  (intracellular)
   Genes: BLC1_0857 or BLC1_0806
   KEGG R01214

5. (R)-Pantoate:NADP+ 2-oxidoreductase, EC 1.1.1.169
   H(+) + NADPH + 2-dehydropantoate <=> NADP(+) + (R)-pantoate  (intracellular)
   Genes: BLC1_1235
   KEGG R02472

6. ATP:dephospho-CoA 3'-phosphotransferase, EC 2.7.1.24
   H(+) + CoA + ADP <=> ATP + 3'-dephospho-CoA(2-)  (intracellular)
   Genes: BLC1_0944
   KEGG R00130

7. ATP:pantetheine-4'-phosphate adenylyltransferase, EC 2.7.7.3
   H(+) + ATP + D-pantetheine 4'-phosphate <=> diphosphate(3-) + 3'-dephospho-CoA(2-)  (intracellular)
   Genes: BLC1_0271
   KEGG R03035

8. Dephospho-CoA nucleotidohydrolase, EC 3.6.1.9
   H2O + 3'-dephospho-CoA(2-) <=> 2 H(+) + AMP + D-pantetheine 4'-phosphate  (intracellular)
   Genes: BLC1_0271
   KEGG R03036

9. ATP:pantothenate 4'-phosphotransferase, EC 2.7.1.33, 2.7.1.34
   H(+) + D-pantetheine 4'-phosphate + ADP <=> pantetheine + ATP  (intracellular)
   Genes: BLC1_0531
   KEGG R02971

10. CoA:apo-[acyl-carrier-protein] pantetheinephosphotransferase, EC 2.7.8.-, 2.7.8.7
   CoA + apo-[acyl-carrier protein] <=> adenosine 3',5'-bisphosphate + holo-[acyl-carrier protein]  (intracellular)
   Genes: BLC1_0305
   KEGG R01625

11. ATP:pantothenate 4'-phosphotransferase, EC 2.7.1.33
   H(+) + N-[(R)-4-phosphonatopantothenoyl]-L-cysteinate + ADP <=> ATP + N-[(R)-pantothenoyl]-L-cysteinate  (intracellular)
   Genes: BLC1_0531
   KEGG R04391

12. ATP:pantothenate 4'-phosphotransferase, EC 2.7.1.33
   H(+) + (R)-4'-phosphopantothenate + ADP <=> ATP + (R)-pantothenate  (intracellular)
   Genes: BLC1_0531
   KEGG R03018

Subsystem: Pantothenate and CoA biosynthesis